# De Novo Triacylglycerol Biosynthesis TG(20:0/12:0/i-17:0) (SMP0101784, PW102824)

Organism: Mus musculus
Category: Metabolite Pathway / Metabolic
Propagated by homology from SMP0033627

## Summary
A triglyceride (TG, triacylglycerol, TAG, or triacylglyceride) is an ester derived from glycerol and three fatty acids. Triglycerides are the main constituents of body fat in humans and other animals, as well as vegetable fat. They are also present in the blood to enable the bidirectional transference of adipose fat and blood glucose from the liver, and are a major component of human skin oils (Wikipedia). De novo biosynthesis of triglycerides is also known as the phosphatidic acid pathway, and it is mainly associated with the liver and adipose tissue. All membrane-localized enzymes are coloured dark green in the image. First, dihydroxyacetone phosphate (or glycerone phosphate) from glycolysis is used by the cytosolic enzyme glycerol-3-phosphate dehydrogenase [NAD(+)] to synthesize sn-glycerol 3-phosphate. Second, the mitochondrial outer membrane enzyme glycerol-3-phosphate acyltransferase esterifies an acyl-group to the sn-1 position of sn-glycerol 3-phosphate to form 1-acyl-sn-glycerol 3-phosphate (lysophosphatidic acid or LPA). The next three steps are localized to the endoplasmic reticulum membrane. The enzyme 1-acyl-sn-glycerol-3-phosphate acyltransferase converts LPA into phosphatidic acid (1,2-diacyl-sn-glycerol 3-phosphate) by esterifying an acyl-group to the sn-2 position of the glycerol backbone. Next, magnesium-dependent phosphatidate phosphatase catalyzes the conversion of phosphatidic acid into diacylglycerol. Last, the enzyme diacylglycerol O-acyltransferase synthesizes triacylglycerol from diacylglycerol and a fatty acyl-CoA.

## Proteins
Diacylglycerol O-acyltransferase 1 (Dgat1, Q9Z2A7); Glycerol-3-phosphate acyltransferase 1, mitochondrial (Gpam, Q61586); Phosphatidate phosphatase LPIN1 (Lpin1, Q91ZP3); 1-acyl-sn-glycerol-3-phosphate acyltransferase beta (Agpat2, Q8K3K7); Glycerol-3-phosphate dehydrogenase [NAD(+)], cytoplasmic (Gpd1, P13707)

## Metabolites
Coenzyme A; DG(20:0/12:0/0:0); Dihydroxyacetone phosphate; Eicosanoyl-CoA; Glycerol 3-phosphate; Hydrogen Ion; Isoheptadecanoyl-CoA; LPA(20:0/0:0); Lauroyl-CoA; NAD; NADH; PA(20:0/12:0); Phosphate; TG(20:0/12:0/i-17:0); Water

## Reactions
1. NADH + Dihydroxyacetone phosphate + Hydrogen Ion => NAD + Glycerol 3-phosphate; catalyst: Glycerol-3-phosphate dehydrogenase [NAD(+)], cytoplasmic (Gpd1)
2. Eicosanoyl-CoA + Glycerol 3-phosphate => Coenzyme A + LPA(20:0/0:0); catalyst: Glycerol-3-phosphate acyltransferase 1, mitochondrial (Gpam)
3. Transport: LPA(20:0/0:0) [Mitochondrial Outer Membrane] => LPA(20:0/0:0) [Endoplasmic Reticulum Membrane]
4. LPA(20:0/0:0) + Lauroyl-CoA => Coenzyme A + PA(20:0/12:0); catalyst: 1-acyl-sn-glycerol-3-phosphate acyltransferase beta (Agpat2)
5. Water + PA(20:0/12:0) => DG(20:0/12:0/0:0) + Phosphate; catalyst: Phosphatidate phosphatase LPIN1 (Lpin1)
6. DG(20:0/12:0/0:0) + Isoheptadecanoyl-CoA => Coenzyme A + TG(20:0/12:0/i-17:0); catalyst: Diacylglycerol O-acyltransferase 1 (Dgat1)

## Linked pathways
Glycolysis via Dihydroxyacetone phosphate

## References
PMID 8944226, PMID 3027100, PMID 3755721, PMID 3015943, PMID 11792863, PMID 11138012, PMID 16141072